One subsystem of Alistipes putredinis DSM 17216 (cgj-tang/MAMBO_MCMC_run), a genome-scale metabolic model of Alistipes putredinis DSM 17216: 24 reactions and 22 genes.
The model file names no subsystems; reactions are grouped by the subsystem or pathway that their identifiers have in BiGG, VMH, KEGG or MetaCyc, so a group may be only a fragment of its pathway.

- D-ribulose 5-phosphate(2-) <-> D-Arabinose 5-phosphate in the cytosol. arabinose-5-phosphate isomerase (EC 5.3.1.13), encoded by g.1522.peg.1165.
- D-Glyceraldehyde + proton + Nicotinamide adenine dinucleotide - reduced <-> Glycerol + Nicotinamide adenine dinucleotide in the cytosol. alcohol dehydrogenase (glycerol) (EC 1.1.1.1), encoded by g.1522.peg.900.
- butanol + Nicotinamide adenine dinucleotide <-> Butanal + proton + Nicotinamide adenine dinucleotide - reduced in the cytosol. alcohol dehydrogenase (butanol) (EC 1.1.1.-), encoded by g.1522.peg.1186 and Unknown.
- ATP + 2-deoxy-D-ribose -> 2-deoxy-D-ribose 5-phosphate(2-) + ADP + proton in the cytosol. Deoxyribokinase (EC 2.7.1.15), encoded by g.1522.peg.1066.
- Glycerol 3-phosphate + Nicotinamide adenine dinucleotide phosphate <-> Dihydroxyacetone phosphate + proton + Nicotinamide adenine dinucleotide phosphate - reduced in the cytosol. glycerol-3-phosphate dehydrogenase (NADP) (EC 1.1.1.94), encoded by g.1522.peg.1979.
- Dihydroxyacetone phosphate + Water -> glycerone + hydrogenphosphate in the cytosol. alkaline phosphatase (EC 3.1.3.1), encoded by g.1522.peg.370.
- Water + Lactose -> D-Galactose + D-glucose in the cytosol. b-galactosidase (EC 3.2.1.23), encoded by g.1522.peg.1166 or g.1522.peg.2008.
- Water + maltoheptaose -> D-glucose + Maltohexaose in the cytosol. Maltodextrin glucosidase (maltoheptaose) (EC 3.2.1.1), encoded by g.1522.peg.602.
- Water + Maltohexaose -> D-glucose + maltopentaose in the cytosol. Maltodextrin glucosidase (maltohexaose) (EC 3.2.1.1), encoded by g.1522.peg.602.
- Water + maltopentaose -> D-glucose + Maltotetraose in the cytosol. Maltodextrin glucosidase (maltopentaose) (EC 3.2.1.1), encoded by g.1522.peg.602.
- Water + Maltotetraose -> D-glucose + maltotriose in the cytosol. Maltodextrin glucosidase (maltotetraose) (EC 3.2.1.1), encoded by g.1522.peg.602.
- Water + maltotriose -> D-glucose + Maltose in the cytosol. Maltodextrin glucosidase (maltotriose) (EC 3.2.1.20), encoded by g.1522.peg.602.
- (R)-methylmalonyl-CoA(5-) <-> (S)-methylmalonyl-CoA(5-) in the cytosol. methylmalonyl-CoA epimerase (EC 5.1.99.1), encoded by g.1522.peg.1068.
- proton + (S)-methylmalonyl-CoA(5-) -> carbon dioxide + Propanoyl-CoA in the cytosol. Methylmalonyl-CoA decarboxylase (EC 4.1.1.9), encoded by g.1522.peg.1174.
- hydrogenphosphate + Propanoyl-CoA -> Coenzyme A + Propanoyl phosphate in the cytosol. Phosphate acetyltransferase (EC 2.3.1.8), no gene assigned.
- ADP + Propanoyl phosphate <-> ATP + propionate in the cytosol. Propionate kinase (EC 2.7.2.1), encoded by g.1522.peg.31.
- ATP + D-Tagatose 6-phosphate -> ADP + proton + D-Tagatose 1,6-biphosphate in the cytosol. Phosphofructokinase (EC 2.7.1.11), encoded by g.1522.peg.1976 or g.1522.peg.1710.
- 2-phosphonatoglycolate(3-) + Water -> glycolate + hydrogenphosphate in the cytosol. Phosphoglycolate phosphatase (EC 3.1.3.18), encoded by g.1522.peg.859 or g.1522.peg.327.
- D-Glucose 1-phosphate <-> D-Glucose 6-phosphate in the cytosol. phosphoglucomutase (EC 5.4.2.2), encoded by g.1522.peg.668.
- D-Mannose 1-phosphate <-> D-Mannose 6-phosphate in the cytosol. phosphomannomutase (EC 5.4.2.8), encoded by g.1522.peg.1027.
- D-Mannose 6-phosphate <-> D-Fructose 6-phosphate in the cytosol. mannose-6-phosphate isomerase (EC 5.3.1.8), encoded by g.1522.peg.1722.
- ATP + D-ribose -> ADP + proton + alpha-D-Ribose 5-phosphate in the cytosol. ribokinase (EC 2.7.1.15), encoded by g.1522.peg.1066.
- Water + Sucrose -> D-Fructose + D-glucose in the cytosol. sucrose hydrolyzing enzyme (EC 3.2.1.26), encoded by g.1522.peg.602.
- UDPglucose <-> UDP-D-galactose(2-) in the cytosol. UDPglucose 4-epimerase (EC 5.1.3.2), encoded by g.1522.peg.1988 or g.1522.peg.1171.

Genes: g.1522.peg.1165, g.1522.peg.900, g.1522.peg.1186, Unknown, g.1522.peg.370, g.1522.peg.1066, g.1522.peg.1979, g.1522.peg.1166, g.1522.peg.2008, g.1522.peg.1722, g.1522.peg.602, g.1522.peg.1174, g.1522.peg.1068, g.1522.peg.1976, g.1522.peg.1710, g.1522.peg.859, g.1522.peg.327, g.1522.peg.668, g.1522.peg.1027, g.1522.peg.31, g.1522.peg.1988, g.1522.peg.1171

Subsystem: Alternate Carbon Metabolism